UWOPS05-227.2 (cdanielmachado/yeast_36_strains): Porphyrin and chlorophyll metabolism
Organism: Saccharomyces cerevisiae S288C
3 reactions and 5 genes.
The model file names no subsystems; reactions are grouped by the subsystem or pathway that their identifiers have in BiGG, VMH, KEGG or MetaCyc, so a group may be only a fragment of its pathway.

- Farnesyl diphosphate + H2O + Protoheme C34H30FeN4O4 → Heme O C49H56FeN4O5 + Diphosphate in the mitochondria. Heme O synthase  mitochondrial (EC 2.5.1.-), encoded by COX10 [YPL172C].
- Heme O C49H56FeN4O5 + NADH + O2 → H2O + Heme A C49H55FeN4O6 + NAD+ in the mitochondria. Heme O monooxygenase  mitochondrial, encoded by COX15 [YER141W] and ARH1 [YDR376W] and YAH1 [YPL252C].
- Dihydrosirohydrochlorin + NADP+ → H+ + NADPH + Sirohydrochlorin in the cytosol. Sirohydrochlorin dehydrogenase, encoded by MET8 [YBR213W].